One subsystem of 450.90 (emmamglass/PATHGENN), a genome-scale metabolic model of Legionella longbeachae: 11 reactions and 22 genes.
The model file names no subsystems; reactions are grouped by the subsystem or pathway that their identifiers have in BiGG, VMH, KEGG or MetaCyc, so a group may be only a fragment of its pathway.
The model names genes by KEGG entries, such as llo:LLO_2258. These are probably homologs, not this organism's own genes.

reaction | equation | compartment | EC | gene rule | PMID
Butanoyl-CoA:oxygen 2-oxidoreductase | FAD + Butyryl-CoA ⇌ Crotonyl-CoA + FADH2 | cytosol | 1.3.3.6, 1.3.8.1, 1.3.99.- | llo:LLO_2258 or btrm:SAMEA390648701313 or fnu:FN1424 or llo:LLO_0463 or rmr:Rmar_2208 or lpp:lpp0931 | -
Probable Enoyl-Coa Hydratase/Isomerase | H2O + Crotonyl-CoA ⇌ (S)-3-Hydroxybutyryl-CoA | cytosol | 4.2.1.-, 4.2.1.17, 4.2.1.55 | llo:LLO_1816 or dex:HWD60_13890 or lsh:CAB17_08795 or llo:LLO_0892 | -
Long-Chain-3-Hydroxyacyl-Coa Dehydrogenase | (S)-3-Hydroxybutyryl-CoA + NAD ⇌ Acetoacetyl-CoA + NADH + H+ | cytosol | 1.1.1.211, 1.1.1.35 | llo:LLO_2331 or llo:LLO_1816 | -
Acetyl-Coa C-Acyltransferase, Putative / 3-Ketoacyl-Coa Thiolase, Putative | 2 Acetyl-CoA ⇌ CoA + Acetoacetyl-CoA | cytosol | 2.3.1.9 | llo:LLO_1817 or llo:LLO_1078 | -
(S)-3-Hydroxybutanoyl-CoA 3-epimerase | (S)-3-Hydroxybutyryl-CoA ⇌ (R)-3-Hydroxybutanoyl-CoA | cytosol | 5.1.2.3 | llo:LLO_1816 | -
Glutaryl-CoA:(acceptor) 2,3-oxidoreductase (decarboxylating) | FAD + H+ + Glutaryl-CoA ⇌ CO2 + Crotonyl-CoA + FADH2 | cytosol | 1.3.99.7 | llo:LLO_0637 | -
Lauroyl-CoA:(acceptor) 2,3-oxidoreductase | (2E)-Dodecenoyl-CoA + FADH2 → Lauroyl-CoA + FAD | cytosol | 1.3.3.6, 1.3.99.-, 1.3.99.13 | llo:LLO_2258 or btrm:SAMEA390648701313 or llo:LLO_0463 or rmr:Rmar_2208 | -
Octanoyl-CoA:oxygen 2-oxidoreductase | (2E)-Octenoyl-CoA + FADH2 → Octanoyl-CoA + FAD | cytosol | 1.3.3.6, 1.3.99.-, 1.3.99.13 | llo:LLO_2258 or btrm:SAMEA390648701313 or llo:LLO_0463 or rmr:Rmar_2208 | -
Decanoyl-CoA:(acceptor) 2,3-oxidoreductase | (2E)-Decenoyl-CoA + FADH2 → Decanoyl-CoA + FAD | cytosol | 1.3.3.6, 1.3.99.-, 1.3.99.13 | llo:LLO_2258 or btrm:SAMEA390648701313 or llo:LLO_0463 or rmr:Rmar_2208 | -
primary_alcohol:NAD+ oxidoreductase | 1-Alcohol + NAD ⇌ RCHO + NADH + H+ | cytosol | 1.1.1.1, 1.1.1.71 | llo:LLO_1570 or efq:DR75_2149 or esi:Exig_1536 or llo:LLO_2480 or rle:RL3344 or hya:HY04AAS1_1631 | -
Aldehyde:NAD+ oxidoreductase | H2O + NAD + RCHO ⇌ Fatty acid + NADH + 2 H+ | cytosol | 1.2.1.3, 1.2.1.5 | llo:LLO_2332 or llo:LLO_2488 | -

Genes: llo:LLO_2258, btrm:SAMEA390648701313, fnu:FN1424, llo:LLO_0463, rmr:Rmar_2208, lpp:lpp0931, llo:LLO_2331, llo:LLO_1816, llo:LLO_1570, efq:DR75_2149, esi:Exig_1536, llo:LLO_2480, rle:RL3344, hya:HY04AAS1_1631, dex:HWD60_13890, lsh:CAB17_08795, llo:LLO_0892, llo:LLO_0637, llo:LLO_1817, llo:LLO_1078, llo:LLO_2332, llo:LLO_2488

Subsystem: Fatty Acid Degradation